# Glycolysis / Gluconeogenesis - Variovorax sp. PAMC 28711
KEGG pathway vaa00010
Organism: Variovorax sp. PAMC 28711 (Prokaryotes > Bacteria > Betaproteobacteria > Variovorax)
Derived from the reference map by orthology, which does not show that the pathway is active here.
Class: Metabolism > Carbohydrate metabolism

Glycolysis (Embden-Meyerhof pathway), glucose => pyruvate (module M00001, complete in this genome)
Step 1: alpha-D-Glucose => alpha-D-Glucose 6-phosphate. ATP + alpha-D-Glucose <=> ADP + alpha-D-Glucose 6-phosphate (R01786, EC 2.7.1.2). Catalysed by glucokinase: AX767_06285. Alternatively: Polyphosphate + alpha-D-Glucose <=> Polyphosphate + alpha-D-Glucose 6-phosphate (R02189, EC 2.7.1.63). Catalysed by polyphosphate glucokinase: AX767_03775.
Step 2: alpha-D-Glucose 6-phosphate <=> D-Fructose 6-phosphate (R13199, EC 5.3.1.9). Catalysed by glucose-6-phosphate isomerase: pgi (AX767_03765), AX767_05820.
Step 3: D-Fructose 6-phosphate => D-Fructose 1,6-bisphosphate. ATP + D-Fructose 6-phosphate <=> ADP + D-Fructose 1,6-bisphosphate (R00756, EC 2.7.1.11). Catalysed by ATP-dependent phosphofructokinase / diphosphate-dependent phosphofructokinase: AX767_11965.
Step 4: D-Fructose 1,6-bisphosphate <=> Glycerone phosphate + D-Glyceraldehyde 3-phosphate (R01068, EC 4.1.2.13). Catalysed by fructose-bisphosphate aldolase, class I: AX767_03675, AX767_11405.
Step 5: Glycerone phosphate <=> D-Glyceraldehyde 3-phosphate. D-Glyceraldehyde 3-phosphate <=> Glycerone phosphate (R01015, EC 5.3.1.1). Catalysed by triosephosphate isomerase (TIM): AX767_02470, AX767_03665.
Step 6: D-Glyceraldehyde 3-phosphate <=> 3-Phospho-D-glyceroyl phosphate. D-Glyceraldehyde 3-phosphate + Orthophosphate + NAD+ <=> 3-Phospho-D-glyceroyl phosphate + NADH + H+ (R01061, EC 1.2.1.12). Catalysed by glyceraldehyde 3-phosphate dehydrogenase (phosphorylating): AX767_10770.
Step 7: 3-Phospho-D-glyceroyl phosphate <=> 3-Phospho-D-glycerate. ATP + 3-Phospho-D-glycerate <=> ADP + 3-Phospho-D-glyceroyl phosphate (R01512, EC 2.7.2.3). Catalysed by phosphoglycerate kinase: AX767_11385.
Step 8: 3-Phospho-D-glycerate <=> 2-Phospho-D-glycerate. 2-Phospho-D-glycerate <=> 3-Phospho-D-glycerate (R01518, EC 5.4.2.11). Catalysed by 2,3-bisphosphoglycerate-dependent phosphoglycerate mutase: gpmA (AX767_04990), AX767_06355; 2,3-bisphosphoglycerate-dependent phosphoglycerate mutase: AX767_06645, AX767_14105.
Step 9: 2-Phospho-D-glycerate <=> Phosphoenolpyruvate. 2-Phospho-D-glycerate <=> Phosphoenolpyruvate + H2O (R00658, EC 4.2.1.11). Catalysed by enolase 1/2/3: eno (AX767_02155).
Step 10: Phosphoenolpyruvate => Pyruvate. ATP + Pyruvate <=> ADP + Phosphoenolpyruvate (R00200, EC 2.7.1.40). Catalysed by pyruvate kinase: AX767_11395.

Gluconeogenesis, oxaloacetate => fructose-6P (module M00003, complete in this genome)
Step 1: Oxaloacetate => Phosphoenolpyruvate. GTP + Oxaloacetate <=> GDP + Phosphoenolpyruvate + CO2 (R00431, EC 4.1.1.32). Catalysed by phosphoenolpyruvate carboxykinase (GTP): AX767_09990. Alternatively: ITP + Oxaloacetate <=> IDP + Phosphoenolpyruvate + CO2 (R00726, EC 4.1.1.32). Catalysed by phosphoenolpyruvate carboxykinase (GTP): AX767_09990.
Step 2: Phosphoenolpyruvate <=> 2-Phospho-D-glycerate. Reaction R00658 (eno), as in step 9 of module M00001.
Step 3: 2-Phospho-D-glycerate <=> 3-Phospho-D-glycerate. Reaction R01518 (gpmA, AX767_06355, AX767_06645, AX767_14105), as in step 8 of module M00001.
Step 4: 3-Phospho-D-glycerate <=> 3-Phospho-D-glyceroyl phosphate. Reaction R01512 (AX767_11385), as in step 7 of module M00001.
Step 5: 3-Phospho-D-glyceroyl phosphate <=> D-Glyceraldehyde 3-phosphate. Reaction R01061 (AX767_10770), as in step 6 of module M00001.
Step 6: D-Glyceraldehyde 3-phosphate <=> Glycerone phosphate. Reaction R01015 (AX767_02470, AX767_03665), as in step 5 of module M00001.
Step 7: Glycerone phosphate + D-Glyceraldehyde 3-phosphate <=> D-Fructose 1,6-bisphosphate. Reaction R01068 (AX767_03675, AX767_11405), as in step 4 of module M00001.
Step 8: D-Fructose 1,6-bisphosphate => D-Fructose 6-phosphate. D-Fructose 1,6-bisphosphate + H2O <=> D-Fructose 6-phosphate + Orthophosphate (R00762, EC 3.1.3.11). Catalysed by fructose-1,6-bisphosphatase I: AX767_04015.

Pyruvate oxidation, pyruvate => acetyl-CoA (module M00307, complete in this genome)
Step 1: Pyruvate + Thiamin diphosphate => 2-(alpha-Hydroxyethyl)thiamine diphosphate. Pyruvate + Thiamin diphosphate <=> 2-(alpha-Hydroxyethyl)thiamine diphosphate + CO2 (R00014, EC 1.2.4.1). Catalysed by pyruvate dehydrogenase E1 component: aceE (AX767_00880), AX767_11300.
Step 2: 2-(alpha-Hydroxyethyl)thiamine diphosphate + Enzyme N6-(lipoyl)lysine <=> [Dihydrolipoyllysine-residue acetyltransferase] S-acetyldihydrolipoyllysine + Thiamin diphosphate (R03270, EC 1.2.4.1). Catalysed by pyruvate dehydrogenase E1 component: aceE, AX767_11300.
Step 3: [Dihydrolipoyllysine-residue acetyltransferase] S-acetyldihydrolipoyllysine <=> Acetyl-CoA + Enzyme N6-(dihydrolipoyl)lysine. Acetyl-CoA + Enzyme N6-(dihydrolipoyl)lysine <=> CoA + [Dihydrolipoyllysine-residue acetyltransferase] S-acetyldihydrolipoyllysine (R02569, EC 2.3.1.12). Catalysed by pyruvate dehydrogenase E2 component (dihydrolipoyllysine-residue acetyltransferase): AX767_00875.
Alternative to steps 1-3: Pyruvate => Acetyl-CoA. Pyruvate + CoA + NAD+ <=> Acetyl-CoA + CO2 + NADH + H+ (R00209, EC 1.2.1.104). Catalysed by pyruvate dehydrogenase E1 component: aceE, AX767_11300; dihydrolipoyl dehydrogenase: AX767_00810, AX767_00865; pyruvate dehydrogenase E2 component (dihydrolipoyllysine-residue acetyltransferase): AX767_00875.
Step 4: Enzyme N6-(dihydrolipoyl)lysine <=> Enzyme N6-(lipoyl)lysine. Enzyme N6-(dihydrolipoyl)lysine + NAD+ <=> Enzyme N6-(lipoyl)lysine + NADH + H+ (R07618, EC 1.8.1.4). Catalysed by dihydrolipoyl dehydrogenase: AX767_00810, AX767_00865.

Further reactions
beta-D-Glucose => beta-D-Glucose 6-phosphate. ATP + beta-D-Glucose <=> ADP + beta-D-Glucose 6-phosphate (R01600, EC 2.7.1.2). Catalysed by glucokinase: AX767_06285.
beta-D-Glucose => beta-D-Glucose 6-phosphate. Polyphosphate + beta-D-Glucose <=> Polyphosphate + beta-D-Glucose 6-phosphate (R02187, EC 2.7.1.63). Catalysed by polyphosphate glucokinase: AX767_03775.
alpha-D-Glucose 6-phosphate <=> beta-D-Glucose 6-phosphate (R02739, EC 5.1.3.15, 5.3.1.9). Catalysed by glucose-6-phosphate 1-epimerase: AX767_05470; glucose-6-phosphate isomerase: pgi, AX767_05820.
alpha-D-Glucose 6-phosphate <=> beta-D-Fructose 6-phosphate (R02740, EC 5.3.1.9). Catalysed by glucose-6-phosphate isomerase: pgi, AX767_05820.
D-Fructose 6-phosphate <=> D-Fructose 1,6-bisphosphate. Diphosphate + D-Fructose 6-phosphate <=> Orthophosphate + D-Fructose 1,6-bisphosphate (R00764, EC 2.7.1.90). Catalysed by ATP-dependent phosphofructokinase / diphosphate-dependent phosphofructokinase: AX767_11965.
Pyruvate <=> Phosphoenolpyruvate. ATP + Pyruvate + H2O <=> AMP + Phosphoenolpyruvate + Orthophosphate (R00199, EC 2.7.9.2). Catalysed by pyruvate, water dikinase: AX767_16955.
Acetate => Acetyl-CoA. ATP + Acetate + CoA <=> AMP + Diphosphate + Acetyl-CoA (R00235, EC 6.2.1.1). Catalysed by acetyl-CoA synthetase: AX767_18465.
Acetaldehyde <=> Acetate. Acetaldehyde + NAD+ + H2O <=> Acetate + NADH + H+ (R00710, EC 1.2.1.3). Catalysed by aldehyde dehydrogenase (NAD+): AX767_20780.
Ethanol <=> Acetaldehyde. Ethanol + NADP+ <=> Acetaldehyde + NADPH + H+ (R00746, EC 1.1.1.2). Catalysed by alcohol dehydrogenase (NADP+): AX767_04510.
Ethanol <=> Acetaldehyde. Ethanol + NAD+ <=> Acetaldehyde + NADH + H+ (R00754, EC 1.1.1.1). Catalysed by S-(hydroxymethyl)glutathione dehydrogenase / alcohol dehydrogenase: AX767_16280; alcohol dehydrogenase, propanol-preferring: AX767_03815, AX767_03835.
D-Glucose 1-phosphate <=> alpha-D-Glucose 6-phosphate (R00959, EC 5.4.2.2). Catalysed by phosphoglucomutase: AX767_20205.

Modules complete in this genome
Glycolysis, core module involving three-carbon compounds (M00002)
Gluconeogenesis, oxaloacetate => fructose-6P (M00003)
Glycolysis (Embden-Meyerhof pathway), glucose => pyruvate (M00001)
Pyruvate oxidation, pyruvate => acetyl-CoA (M00307)
